Generated by homology with MetaCyc database (JunGeng/Microbiota-D3): L-Ndelta-acetylornithine biosynthesis
Organism: Phocaeicola vulgatus ATCC 8482
3 reactions and 3 genes.

- 2-oxoglutarate + L-ornithine <=> L-glutamate + L-glutamate-5-semialdehyde in the system. ornithine aminotransferase;ornithine delta-transaminase;ornithine delta-aminotransferase;ornithine-delta-aminotransferase (EC 2.6.1.13), encoded by rocD [WP_011965532.1].
- ATP + L-glutamate => ADP + gamma-L-glutamyl 5-phosphate in the system. glutamate 5-kinase;gamma-glutamyl kinase (EC 2.7.2.11), encoded by proB [WP_005850817.1].
- gamma-L-glutamyl 5-phosphate + NADPH + H+ => L-glutamate-5-semialdehyde + NADP+ + phosphate in the system. glutamate-5-semialdehyde dehydrogenase;gamma-glutamyl phosphate reductase (EC 1.2.1.41), encoded by BVU_RS02810 [WP_011964797.1].